One subsystem of LF_bin_17_pep (JianfengLiu1/Biohydrogen_GEMs_iMeta), a genome-scale metabolic model of an organism or community that the file does not name: 4 reactions and 2 genes.
The model file names no subsystems; reactions are grouped by the subsystem or pathway that their identifiers have in BiGG, VMH, KEGG or MetaCyc, so a group may be only a fragment of its pathway.

- Glycolate + O2 → Glyoxylate + Hydrogen peroxide in the cytosol. Glycolate oxidase (EC 1.1.3.15), encoded by LF_bin_17_GM001281. Rhea 25311, 25312; KEGG R00475; MetaNetX MNXR100338.
- Glyoxylate + H2O + O2 → Hydrogen peroxide + H+ + Oxalate in the cytosol. Glyoxylate dehydrogenase (EC 1.2.3.5), no gene assigned. Rhea 14837, 14838; KEGG R00466; MetaNetX MNXR100305.
- Glyoxylate + L-Serine ⇌ Glycine + Hydroxypyruvate in the cytosol. Serine-glyoxilate aminotransferase (EC 2.6.1.45), no gene assigned. Rhea 19125, 19126; KEGG R00588; MetaNetX MNXR104361.
- (R)-3-Hydroxybutyryl-CoA ⇌ Crotonoyl-CoA + H2O in the cytosol. (3R)-3-Hydroxybutanoyl-CoA hydro-lyase (EC 4.2.1.55), encoded by LF_bin_17_GM000857. MetaNetX MNXR94890.

Subsystem: Glyoxylate and dicarboxylate metabolism